Terpenoid backbone biosynthesis in Latilactobacillus curvatus
Subsystem of Latilactobacillus_curvatus_ELA214060_testmultiplegenomes (TheMEMOLab/SalmonMicrobialGenomeAtlas_SMGA), a genome-scale metabolic model of Latilactobacillus curvatus. It holds 7 reactions and 3 genes.

1. 4-(cytidine 5-diphospho)-2-C-methyl-D-erythritol kinase, EC 2.7.1.148
   4-(cytidine 5-diphospho)-2-C-methyl-D-erythritol + ATP -> 2-phospho-4-(cytidine 5-diphospho)-2-C-methyl-D-erythritol + ADP + proton  (cytosol)
   Genes: Latilactobacillus_curvatus_ELA214060__testmultiplegenomes.RAST.CDS.387

2. geranylgeranyltranstransferase, EC 2.5.1.81
   2-trans,6-trans,10-trans-geranylgeranyl diphosphate(3-) + Isopentenyl diphosphate -> all-trans-Pentaprenyl diphosphate + Diphosphate  (cytosol)
   Genes: Latilactobacillus_curvatus_ELA214060__testmultiplegenomes.RAST.CDS.330 or Latilactobacillus_curvatus_ELA214060__testmultiplegenomes.RAST.CDS.329

3. trans-pentaprenyltranstransferase, EC 2.5.1.-
   Isopentenyl diphosphate + all-trans-Pentaprenyl diphosphate -> all-trans-Hexaprenyl diphosphate + Diphosphate  (cytosol)
   Genes: Latilactobacillus_curvatus_ELA214060__testmultiplegenomes.RAST.CDS.330 or Latilactobacillus_curvatus_ELA214060__testmultiplegenomes.RAST.CDS.329

4. trans-hexaprenyltranstransferase, EC 2.5.1.-
   all-trans-Hexaprenyl diphosphate + Isopentenyl diphosphate -> all-trans-Heptaprenyl diphosphate + Diphosphate  (cytosol)
   Genes: Latilactobacillus_curvatus_ELA214060__testmultiplegenomes.RAST.CDS.329 and Latilactobacillus_curvatus_ELA214060__testmultiplegenomes.RAST.CDS.330

5. all-trans-Heptaprenyltransferase
   all-trans-Heptaprenyl diphosphate + Isopentenyl diphosphate -> all-trans-Octaprenyl diphosphate + Diphosphate  (cytosol)

6. di-trans,poly-cis-Decaprenyl-diphosphate:isopentenyl-diphosphate
   7 Isopentenyl diphosphate + trans,trans,cis-Geranylgeranyl diphosphate -> 7 Diphosphate + Undecaprenyl diphosphate  (cytosol)

7. prenyl transferase
   Farnesyl diphosphate + 4 Isopentenyl diphosphate -> all-trans-Heptaprenyl diphosphate + 4 Diphosphate  (cytosol)
   Genes: Latilactobacillus_curvatus_ELA214060__testmultiplegenomes.RAST.CDS.330 or Latilactobacillus_curvatus_ELA214060__testmultiplegenomes.RAST.CDS.329